Model Exported from COBRA Toolbox (emilpaulitz/PCM): MetaCyc:superoxide radicals degradation
Organism: an organism or community that the file does not name
3 reactions and 1 gene.

1. hydrogen-peroxide:hydrogen-peroxide oxidoreductase, EC 1.11.1.21, 1.11.1.6
   2 Hydrogen peroxide + 0.446751 prot_standard -> 2 H2O, water + O2, oxygen  (chloroplast)
   Note: Imported from aragem model, gpr from Uniprot

2. superoxide:superoxide oxidoreductase (reversible), EC 1.15.1.1
   O2, oxygen + Hydrogen peroxide + 5.08222e-05 prot_G00587 -> 2 H+, proton + 2 Superoxide  (chloroplast)
   Genes: ATTaz_0_2G27430

3. superoxide:superoxide oxidoreductase, EC 1.15.1.1
   2 H+, proton + 2 Superoxide + 5.08222e-05 prot_G00587 -> O2, oxygen + Hydrogen peroxide  (chloroplast)
   Genes: ATTaz_0_2G27430